# Cardiolipin Biosynthesis CL(8:0/a-15:0/21:0/i-21:0) (SMP0359231)

Organism: Homo sapiens
Category: Metabolite Pathway / Metabolic

## Summary
Cardiolipin (CL) is an important component of the inner mitochondrial membrane where it constitutes about 20% of the total lipid composition. It is essential for the optimal function of numerous enzymes that are involved in mitochondrial energy metabolism (Wikipedia). Cardiolipin biosynthesis occurs mainly in the mitochondria, but there also exists an alternative synthesis route for CDP-diacylglycerol that takes place in the endoplasmic reticulum. This second route may supplement this pathway. All membrane-localized enzymes are coloured dark green in the image. First, dihydroxyacetone phosphate (or glycerone phosphate) from glycolysis is used by the cytosolic enzyme glycerol-3-phosphate dehydrogenase [NAD(+)] to synthesize sn-glycerol 3-phosphate. Second, the mitochondrial outer membrane enzyme glycerol-3-phosphate acyltransferase esterifies an acyl-group to the sn-1 position of sn-glycerol 3-phosphate to form 1-acyl-sn-glycerol 3-phosphate (lysophosphatidic acid or LPA). Third, the enzyme 1-acyl-sn-glycerol-3-phosphate acyltransferase converts LPA into phosphatidic acid (PA or 1,2-diacyl-sn-glycerol 3-phosphate) by esterifying an acyl-group to the sn-2 position of the glycerol backbone. PA is then transferred to the inner mitochondrial membrane to continue cardiolipin synthesis. Fourth, magnesium-dependent phosphatidate cytidylyltransferase catalyzes the conversion of PA into CDP-diacylglycerol. Fifth, CDP-diacylglycerol--glycerol-3-phosphate 3-phosphatidyltransferase synthesizes phosphatidylglycerophosphate (PGP). Sixth, phosphatidylglycerophosphatase and protein-tyrosine phosphatase dephosphorylates PGP to form phosphatidylglycerol (PG). Last, cardiolipin synthase catalyzes the synthesis of cardiolipin by transferring a phosphatidyl group from a second CDP-diacylglycerol to PG. It requires a divalent metal cation cofactor.

## Proteins
Glycerol-3-phosphate dehydrogenase [NAD(+)], cytoplasmic (GPD1, P21695); 1-Acyl-sn-glycerol-3-phosphate acyltransferase epsilon (AGPAT5, Q9NUQ2); Phosphatidate cytidylyltransferase 2 (CDS2, O95674); CDP-diacylglycerol--glycerol-3-phosphate 3-phosphatidyltransferase, mitochondrial (PGS1, Q32NB8); Phosphatidylglycerophosphatase and protein-tyrosine phosphatase 1 (PTPMT1, Q8WUK0); Cardiolipin synthase (CRLS1, Q9UJA2); Glycerol-3-phosphate acyltransferase

## Genes in the diagram
GPAM

## Metabolites
Anteisopentadecanoyl-CoA; Coenzyme A; Cytidine monophosphate; Cytidine triphosphate; Dihydroxyacetone phosphate; Glycerol 3-phosphate; Hydrogen Ion; LysoPA(8:0/0:0); NAD; NADH; Octanoyl-CoA; PA(8:0/a-15:0); PG(16:0/16:0); Phosphate; Pyrophosphate; Water

## Reactions among these elements
1. Dihydroxyacetone phosphate + NADH => Glycerol 3-phosphate + NAD; catalysed by Glycerol-3-phosphate dehydrogenase [NAD(+)], cytoplasmic (GPD1)
2. Octanoyl-CoA + Glycerol 3-phosphate => Coenzyme A + LysoPA(8:0/0:0); catalysed by Glycerol-3-phosphate acyltransferase (GPAM)
3. LysoPA(8:0/0:0) + Anteisopentadecanoyl-CoA => Coenzyme A + PA(8:0/a-15:0); catalysed by 1-Acyl-sn-glycerol-3-phosphate acyltransferase epsilon

## References
PMID 16678169, PMID 21173190, PMID 22409430, PMID 18238778, PMID 16460752, PMID 24549054, PMID 7772607, PMID 14702039, PMID 17974005